# Cardiolipin Biosynthesis CL(13:0/13:0/i-15:0/a-21:0) (SMP0665888)

Organism: Rattus norvegicus
Category: Metabolite Pathway / Metabolic
Propagated by homology from SMP0225387

## Description
Cardiolipin (CL) is an important component of the inner mitochondrial membrane where it constitutes about 20% of the total lipid composition. It is essential for the optimal function of numerous enzymes that are involved in mitochondrial energy metabolism (Wikipedia). Cardiolipin biosynthesis occurs mainly in the mitochondria, but there also exists an alternative synthesis route for CDP-diacylglycerol that takes place in the endoplasmic reticulum. This second route may supplement this pathway. All membrane-localized enzymes are coloured dark green in the image. First, dihydroxyacetone phosphate (or glycerone phosphate) from glycolysis is used by the cytosolic enzyme glycerol-3-phosphate dehydrogenase [NAD(+)] to synthesize sn-glycerol 3-phosphate. Second, the mitochondrial outer membrane enzyme glycerol-3-phosphate acyltransferase esterifies an acyl-group to the sn-1 position of sn-glycerol 3-phosphate to form 1-acyl-sn-glycerol 3-phosphate (lysophosphatidic acid or LPA). Third, the enzyme 1-acyl-sn-glycerol-3-phosphate acyltransferase converts LPA into phosphatidic acid (PA or 1,2-diacyl-sn-glycerol 3-phosphate) by esterifying an acyl-group to the sn-2 position of the glycerol backbone. PA is then transferred to the inner mitochondrial membrane to continue cardiolipin synthesis. Fourth, magnesium-dependent phosphatidate cytidylyltransferase catalyzes the conversion of PA into CDP-diacylglycerol. Fifth, CDP-diacylglycerol--glycerol-3-phosphate 3-phosphatidyltransferase synthesizes phosphatidylglycerophosphate (PGP). Sixth, phosphatidylglycerophosphatase and protein-tyrosine phosphatase dephosphorylates PGP to form phosphatidylglycerol (PG). Last, cardiolipin synthase catalyzes the synthesis of cardiolipin by transferring a phosphatidyl group from a second CDP-diacylglycerol to PG. It requires a divalent metal cation cofactor.

## References
PMID 15057822, PMID 22673903, PMID 15489334, PMID 15632090